Path2Models BMID000000142140: Aflatoxin biosynthesis
Organism: Dactylococcopsis salina PCC 8305
1 reaction and 4 genes.
The model assigns no subsystems; reactions are grouped by the KEGG pathway of their KEGG reaction, so a group may be only a fragment of its pathway. Arrows are two-way because the pipeline did not curate directions.

reaction | equation | compartment | EC | gene rule | PMID
Acetyl-CoA:carbon-dioxide ligase (ADP-forming) | H(+) + malonyl-CoA(5-) + ADP + phosphate <=> acetyl-CoA(4-) + ATP + bicarbonate | intracellular | 6.4.1.2 | Dacsa_0826 or Dacsa_1735 or Dacsa_2181 or Dacsa_2806 | -

Genes: Dacsa_0826, Dacsa_1735, Dacsa_2181, Dacsa_2806